Dermacoccus_nishinomiyaensis (opencobra/cobratoolbox): ROS detoxification
Organism: Dermacoccus nishinomiyaensis
3 reactions and 4 genes.

- 2 H+ + 2 superoxide → O2 + Hydrogen peroxide in the cytosol. superoxide dismutase (EC 1.15.1.1), encoded by g.244937.CDS.2677.
- Reduced thioredoxin + Hydrogen peroxide → 2 H2O + Oxidized thioredoxin in the cytosol. hydrogen peroxide reductase (thioredoxin) (EC 1.11.1.15, 1.11.1.16), encoded by g.244937.CDS.2282 or g.244937.CDS.505.
- 2 Hydrogen peroxide → 2 H2O + O2 in the cytosol. hydrogen-peroxide:hydrogen-peroxide oxidoreductase EC:1.11.1.6, encoded by g.244937.CDS.180 or g.244937.CDS.180.